One subsystem of D2M19 (sirno/niche_expansion_data), a genome-scale metabolic model of an organism or community that the file does not name: 4 reactions and 4 genes.
The model file names no subsystems; reactions are grouped by the subsystem or pathway that their identifiers have in BiGG, VMH, KEGG or MetaCyc, so a group may be only a fragment of its pathway.

1. Betaine-aldehyde dehydrogenase, EC 1.2.1.8
   Betaine aldehyde + H2O + NAD+ → Glycine betaine + 2 H+ + NADH  (cytosol)
   Genes: SEED_fig_6666666_289150_peg_2328

2. Glycine-cleavage complex, EC 1.4.4.2
   Glycine + H+ + Lipoylprotein → CO2 + S Aminomethyldihydrolipoylprotein  (cytosol)
   Genes: SEED_fig_6666666_289150_peg_427

3. 2-Oxobutanoate dehydrogenase, cytosolic
   2-Oxobutanoate + CoA + NAD+ → CO2 + NADH + Propanoyl-CoA  (cytosol)
   Genes: SEED_fig_6666666_289150_peg_3443

4. SER AL, EC 4.3.1.19
   L-Serine → H+ + Pyruvate + Ammonia  (cytosol)
   Genes: SEED_fig_6666666_289150_peg_1064

Genes: SEED_fig_6666666_289150_peg_2328, SEED_fig_6666666_289150_peg_427, SEED_fig_6666666_289150_peg_3443, SEED_fig_6666666_289150_peg_1064

Subsystem: Glycine, serine and threonine metabolism